Butanoate metabolism in Mus musculus
Subsystem of Mus musculus (SchroederLabWSU/ecMMU1868-TPS), a genome-scale metabolic model of Mus musculus. It holds 10 reactions and 8 genes.

- Butanoyl Coenzyme A + FAD => Crotonoyl Coenzyme A + FADH2 in the mitochondrion. Acyl-CoA dehydrogenase (butanoyl-CoA), mitochondrial (EC 1.3.3.6, 1.3.8.1, 1.3.8.7, 1.3.99.-, 1.3.99.3), encoded by Acadsb.
- Crotonoyl Coenzyme A + H2O => (R)-3-Hydroxybutanoyl Coenzyme A in the mitochondrion. 3-hydroxybutyryl-CoA dehydratase, mitochondrial (EC 4.2.1.55), encoded by Echdc2.
- (R)-3-Hydroxybutanoyl Coenzyme A => Crotonoyl Coenzyme A + H2O in the mitochondrion. 3-hydroxybutyryl-CoA dehydratase, mitochondrial (reversible) (EC 4.2.1.55), encoded by Echdc2.
- Butanoyl Coenzyme A + FAD => Crotonoyl Coenzyme A + FADH2 in the mitochondrion. Acyl-CoA dehydrogenase (butanoyl-CoA), mitochondrial (EC 1.3.3.6, 1.3.8.1, 1.3.8.7, 1.3.99.-, 1.3.99.3), encoded by Acads.
- Butanoyl Coenzyme A + FAD => Crotonoyl Coenzyme A + FADH2 in the mitochondrion. Acyl-CoA dehydrogenase (butanoyl-CoA), mitochondrial (EC 1.3.3.6, 1.3.8.1, 1.3.8.7, 1.3.99.-, 1.3.99.3), encoded by Acadm.
- Butanoyl Coenzyme A + FAD => Crotonoyl Coenzyme A + FADH2 in the mitochondrion. Acyl-CoA dehydrogenase (butanoyl-CoA), mitochondrial (EC 1.3.3.6, 1.3.8.1, 1.3.8.7, 1.3.99.-, 1.3.99.3), encoded by Acad11.
- Butanoyl Coenzyme A + FAD => Crotonoyl Coenzyme A + FADH2 in the mitochondrion. Acyl-CoA dehydrogenase (butanoyl-CoA), mitochondrial (EC 1.3.3.6, 1.3.8.1, 1.3.8.7, 1.3.99.-, 1.3.99.3), encoded by Acad8.
- Butanoyl Coenzyme A + FAD => Crotonoyl Coenzyme A + FADH2 in the mitochondrion. Acyl-CoA dehydrogenase (butanoyl-CoA), mitochondrial (EC 1.3.3.6, 1.3.8.1, 1.3.8.7, 1.3.99.-, 1.3.99.3), encoded by Acad9.
- (R)-3-Hydroxybutyrate + NAD+ => Acetoacetate + H+ + NADH in the mitochondrion. 3-Hydroxybutanoate:NAD+ oxidoreductase, mitochondria (EC 1.1.1.30), encoded by Bdh1.
- Acetoacetate + H+ + NADH => (R)-3-Hydroxybutyrate + NAD+ in the mitochondrion. 3-Hydroxybutanoate:NAD+ oxidoreductase, mitochondria (reversible) (EC 1.1.1.30), encoded by Bdh1.

Genes: Echdc2, Acadsb, Acads, Acadm, Acad11, Acad8, Acad9, Bdh1